Pathway: Fatty acid biosynthesis - Acetobacter pasteurianus IFO 3283-32
KEGG pathway apz00061
Organism: Acetobacter pasteurianus IFO 3283-32 (Prokaryotes > Bacteria > Alphaproteobacteria > Acetobacter)
The steps and any description are KEGG's general ones. This genome's genes are matched to them by orthology.
Class: Metabolism > Lipid metabolism

## Fatty acid biosynthesis, elongation (module M00083, complete in this genome)
1) Acetyl-[acyl-carrier protein] + Malonyl-[acyl-carrier protein] => Acetoacetyl-[acp]. Acetyl-[acyl-carrier protein] + Malonyl-[acyl-carrier protein] <=> Acetoacetyl-[acp] + CO2 + Acyl-carrier protein (R04355, EC 2.3.1.179). Catalysed by 3-oxoacyl-[acyl-carrier-protein] synthase II: APA32_11730.
2) Acetoacetyl-[acp] <=> (3R)-3-Hydroxybutanoyl-[acyl-carrier protein]. (3R)-3-Hydroxybutanoyl-[acyl-carrier protein] + NADP+ <=> Acetoacetyl-[acp] + NADPH + H+ (R04533, EC 1.1.1.100). Catalysed by 3-oxoacyl-[acyl-carrier protein] reductase: APA32_22030, APA32_11750, APA32_03300, APA32_41590, APA32_05720.
3) (3R)-3-Hydroxybutanoyl-[acyl-carrier protein] <=> But-2-enoyl-[acyl-carrier protein]. (3R)-3-Hydroxybutanoyl-[acyl-carrier protein] <=> But-2-enoyl-[acyl-carrier protein] + H2O (R04428, EC 4.2.1.59). Catalysed by 3-hydroxyacyl-[acyl-carrier-protein] dehydratase: fabZ (APA32_06590).
4) But-2-enoyl-[acyl-carrier protein] <=> Butyryl-[acp]. Butyryl-[acp] + NAD+ <=> But-2-enoyl-[acyl-carrier protein] + NADH + H+ (R04429, EC 1.3.1.9). Catalysed by enoyl-[acyl-carrier protein] reductase I: APA32_11520; enoyl-[acyl-carrier protein] reductase II: APA32_11280. Alternatively: Butyryl-[acp] + NADP+ <=> But-2-enoyl-[acyl-carrier protein] + NADPH + H+ (R04430, EC 1.3.1.10). Catalysed by enoyl-[acyl-carrier protein] reductase I: APA32_11520.
5) Butyryl-[acp] + Malonyl-[acyl-carrier protein] => 3-Oxohexanoyl-[acp]. Butyryl-[acp] + Malonyl-[acyl-carrier protein] <=> 3-Oxohexanoyl-[acp] + CO2 + Acyl-carrier protein (R04952, EC 2.3.1.179). Catalysed by 3-oxoacyl-[acyl-carrier-protein] synthase II: APA32_11730.
6) 3-Oxohexanoyl-[acp] <=> (3R)-3-Hydroxyhexanoyl-[acyl-carrier protein]. (3R)-3-Hydroxyhexanoyl-[acyl-carrier protein] + NADP+ <=> 3-Oxohexanoyl-[acp] + NADPH + H+ (R04953, EC 1.1.1.100). Catalysed by 3-oxoacyl-[acyl-carrier protein] reductase: APA32_22030, APA32_11750, APA32_03300, APA32_41590, APA32_05720.
7) (3R)-3-Hydroxyhexanoyl-[acyl-carrier protein] <=> trans-Hex-2-enoyl-[acp]. (3R)-3-Hydroxyhexanoyl-[acyl-carrier protein] <=> trans-Hex-2-enoyl-[acp] + H2O (R04954, EC 4.2.1.59). Catalysed by 3-hydroxyacyl-[acyl-carrier-protein] dehydratase: fabZ.
8) trans-Hex-2-enoyl-[acp] <=> Hexanoyl-[acp]. Hexanoyl-[acp] + NAD+ <=> trans-Hex-2-enoyl-[acp] + NADH + H+ (R04955, EC 1.3.1.9). Catalysed by enoyl-[acyl-carrier protein] reductase I: APA32_11520; enoyl-[acyl-carrier protein] reductase II: APA32_11280. Alternatively: Hexanoyl-[acp] + NADP+ <=> trans-Hex-2-enoyl-[acp] + NADPH + H+ (R04956, EC 1.3.1.10). Catalysed by enoyl-[acyl-carrier protein] reductase I: APA32_11520.
9) Hexanoyl-[acp] + Malonyl-[acyl-carrier protein] => 3-Oxooctanoyl-[acp]. Hexanoyl-[acp] + Malonyl-[acyl-carrier protein] <=> 3-Oxooctanoyl-[acp] + CO2 + Acyl-carrier protein (R04957, EC 2.3.1.179). Catalysed by 3-oxoacyl-[acyl-carrier-protein] synthase II: APA32_11730.
10) 3-Oxooctanoyl-[acp] <=> (3R)-3-Hydroxyoctanoyl-[acyl-carrier protein]. (3R)-3-Hydroxyoctanoyl-[acyl-carrier protein] + NADP+ <=> 3-Oxooctanoyl-[acp] + NADPH + H+ (R04536, EC 1.1.1.100). Catalysed by 3-oxoacyl-[acyl-carrier protein] reductase: APA32_22030, APA32_11750, APA32_03300, APA32_41590, APA32_05720.
11) (3R)-3-Hydroxyoctanoyl-[acyl-carrier protein] <=> trans-Oct-2-enoyl-[acp]. (3R)-3-Hydroxyoctanoyl-[acyl-carrier protein] <=> trans-Oct-2-enoyl-[acp] + H2O (R04537, EC 4.2.1.59). Catalysed by 3-hydroxyacyl-[acyl-carrier-protein] dehydratase: fabZ.
12) trans-Oct-2-enoyl-[acp] <=> Octanoyl-[acp]. Octanoyl-[acp] + NAD+ <=> trans-Oct-2-enoyl-[acp] + NADH + H+ (R04958, EC 1.3.1.9). Catalysed by enoyl-[acyl-carrier protein] reductase I: APA32_11520; enoyl-[acyl-carrier protein] reductase II: APA32_11280. Alternatively: Octanoyl-[acp] + NADP+ <=> trans-Oct-2-enoyl-[acp] + NADPH + H+ (R04959, EC 1.3.1.10). Catalysed by enoyl-[acyl-carrier protein] reductase I: APA32_11520.
13) Octanoyl-[acp] + Malonyl-[acyl-carrier protein] => 3-Oxodecanoyl-[acp]. Octanoyl-[acp] + Malonyl-[acyl-carrier protein] <=> 3-Oxodecanoyl-[acp] + CO2 + Acyl-carrier protein (R04960, EC 2.3.1.179). Catalysed by 3-oxoacyl-[acyl-carrier-protein] synthase II: APA32_11730.
14) 3-Oxodecanoyl-[acp] <=> (3R)-3-Hydroxydecanoyl-[acyl-carrier protein]. (3R)-3-Hydroxydecanoyl-[acyl-carrier protein] + NADP+ <=> 3-Oxodecanoyl-[acp] + NADPH (R04534, EC 1.1.1.100). Catalysed by 3-oxoacyl-[acyl-carrier protein] reductase: APA32_22030, APA32_11750, APA32_03300, APA32_41590, APA32_05720.
15) (3R)-3-Hydroxydecanoyl-[acyl-carrier protein] <=> trans-Dec-2-enoyl-[acp]. (3R)-3-Hydroxydecanoyl-[acyl-carrier protein] <=> trans-Dec-2-enoyl-[acp] + H2O (R04535, EC 4.2.1.59). Catalysed by 3-hydroxyacyl-[acyl-carrier-protein] dehydratase: fabZ.
16) trans-Dec-2-enoyl-[acp] <=> Decanoyl-[acp]. Decanoyl-[acp] + NAD+ <=> trans-Dec-2-enoyl-[acp] + NADH + H+ (R04961, EC 1.3.1.9). Catalysed by enoyl-[acyl-carrier protein] reductase I: APA32_11520; enoyl-[acyl-carrier protein] reductase II: APA32_11280. Alternatively: Decanoyl-[acp] + NADP+ <=> trans-Dec-2-enoyl-[acp] + NADPH + H+ (R04962, EC 1.3.1.10). Catalysed by enoyl-[acyl-carrier protein] reductase I: APA32_11520.
17) Decanoyl-[acp] + Malonyl-[acyl-carrier protein] => 3-Oxododecanoyl-[acp]. Decanoyl-[acp] + Malonyl-[acyl-carrier protein] <=> 3-Oxododecanoyl-[acp] + CO2 + Acyl-carrier protein (R04963, EC 2.3.1.179). Catalysed by 3-oxoacyl-[acyl-carrier-protein] synthase II: APA32_11730.
18) 3-Oxododecanoyl-[acp] <=> (3R)-3-Hydroxydodecanoyl-[acyl-carrier protein]. (3R)-3-Hydroxydodecanoyl-[acyl-carrier protein] + NADP+ <=> 3-Oxododecanoyl-[acp] + NADPH + H+ (R04964, EC 1.1.1.100). Catalysed by 3-oxoacyl-[acyl-carrier protein] reductase: APA32_22030, APA32_11750, APA32_03300, APA32_41590, APA32_05720.
19) (3R)-3-Hydroxydodecanoyl-[acyl-carrier protein] <=> trans-Dodec-2-enoyl-[acp]. (3R)-3-Hydroxydodecanoyl-[acyl-carrier protein] <=> trans-Dodec-2-enoyl-[acp] + H2O (R04965, EC 4.2.1.59). Catalysed by 3-hydroxyacyl-[acyl-carrier-protein] dehydratase: fabZ.
20) trans-Dodec-2-enoyl-[acp] <=> Dodecanoyl-[acyl-carrier protein]. Dodecanoyl-[acyl-carrier protein] + NAD+ <=> trans-Dodec-2-enoyl-[acp] + NADH + H+ (R04724, EC 1.3.1.9). Catalysed by enoyl-[acyl-carrier protein] reductase I: APA32_11520; enoyl-[acyl-carrier protein] reductase II: APA32_11280. Alternatively: Dodecanoyl-[acyl-carrier protein] + NADP+ <=> trans-Dodec-2-enoyl-[acp] + NADPH + H+ (R04725, EC 1.3.1.10). Catalysed by enoyl-[acyl-carrier protein] reductase I: APA32_11520.
21) Dodecanoyl-[acyl-carrier protein] + Malonyl-[acyl-carrier protein] => 3-Oxotetradecanoyl-[acp]. Dodecanoyl-[acyl-carrier protein] + Malonyl-[acyl-carrier protein] <=> 3-Oxotetradecanoyl-[acp] + CO2 + Acyl-carrier protein (R04726, EC 2.3.1.179). Catalysed by 3-oxoacyl-[acyl-carrier-protein] synthase II: APA32_11730.
22) 3-Oxotetradecanoyl-[acp] <=> (3R)-3-Hydroxytetradecanoyl-[acyl-carrier protein]. (3R)-3-Hydroxytetradecanoyl-[acyl-carrier protein] + NADP+ <=> 3-Oxotetradecanoyl-[acp] + NADPH + H+ (R04566, EC 1.1.1.100). Catalysed by 3-oxoacyl-[acyl-carrier protein] reductase: APA32_22030, APA32_11750, APA32_03300, APA32_41590, APA32_05720.
23) (3R)-3-Hydroxytetradecanoyl-[acyl-carrier protein] <=> trans-Tetradec-2-enoyl-[acp]. (3R)-3-Hydroxytetradecanoyl-[acyl-carrier protein] <=> trans-Tetradec-2-enoyl-[acp] + H2O (R04568, EC 4.2.1.59). Catalysed by 3-hydroxyacyl-[acyl-carrier-protein] dehydratase: fabZ.
24) trans-Tetradec-2-enoyl-[acp] <=> Tetradecanoyl-[acp]. Tetradecanoyl-[acp] + NAD+ <=> trans-Tetradec-2-enoyl-[acp] + NADH + H+ (R04966, EC 1.3.1.9). Catalysed by enoyl-[acyl-carrier protein] reductase I: APA32_11520; enoyl-[acyl-carrier protein] reductase II: APA32_11280. Alternatively: Tetradecanoyl-[acp] + NADP+ <=> trans-Tetradec-2-enoyl-[acp] + NADPH + H+ (R04967, EC 1.3.1.10). Catalysed by enoyl-[acyl-carrier protein] reductase I: APA32_11520.
25) Tetradecanoyl-[acp] + Malonyl-[acyl-carrier protein] => 3-Oxohexadecanoyl-[acp]. Tetradecanoyl-[acp] + Malonyl-[acyl-carrier protein] <=> 3-Oxohexadecanoyl-[acp] + CO2 + Acyl-carrier protein (R04968, EC 2.3.1.179). Catalysed by 3-oxoacyl-[acyl-carrier-protein] synthase II: APA32_11730.
26) 3-Oxohexadecanoyl-[acp] <=> (3R)-3-Hydroxypalmitoyl-[acyl-carrier protein]. (3R)-3-Hydroxypalmitoyl-[acyl-carrier protein] + NADP+ <=> 3-Oxohexadecanoyl-[acp] + NADPH + H+ (R04543, EC 1.1.1.100). Catalysed by 3-oxoacyl-[acyl-carrier protein] reductase: APA32_22030, APA32_11750, APA32_03300, APA32_41590, APA32_05720.
27) (3R)-3-Hydroxypalmitoyl-[acyl-carrier protein] <=> trans-Hexadec-2-enoyl-[acp]. (3R)-3-Hydroxypalmitoyl-[acyl-carrier protein] <=> trans-Hexadec-2-enoyl-[acp] + H2O (R04544, EC 4.2.1.59). Catalysed by 3-hydroxyacyl-[acyl-carrier-protein] dehydratase: fabZ.
28) trans-Hexadec-2-enoyl-[acp] <=> Hexadecanoyl-[acp]. Hexadecanoyl-[acp] + NAD+ <=> trans-Hexadec-2-enoyl-[acp] + NADH + H+ (R04969, EC 1.3.1.9). Catalysed by enoyl-[acyl-carrier protein] reductase I: APA32_11520; enoyl-[acyl-carrier protein] reductase II: APA32_11280. Alternatively: Hexadecanoyl-[acp] + NADP+ <=> trans-Hexadec-2-enoyl-[acp] + NADPH + H+ (R04970, EC 1.3.1.10). Catalysed by enoyl-[acyl-carrier protein] reductase I: APA32_11520.

## Fatty acid biosynthesis, initiation (module M00082, complete in this genome)
1) Acetyl-CoA <=> Malonyl-CoA. ATP + Acetyl-CoA + HCO3- <=> ADP + Orthophosphate + Malonyl-CoA (R00742, EC 6.4.1.2). Catalysed by acetyl-CoA carboxylase, biotin carboxylase subunit: APA32_20730, APA32_25210; acetyl-CoA carboxylase carboxyl transferase subunit alpha: APA32_07900; acetyl-CoA carboxylase carboxyl transferase subunit beta: APA32_26080; acetyl-CoA carboxylase biotin carboxyl carrier protein: APA32_20720, APA32_25200, APA32_20740.
2) Malonyl-CoA => Malonyl-[acyl-carrier protein]. Malonyl-CoA + Acyl-carrier protein <=> CoA + Malonyl-[acyl-carrier protein] (R01626, EC 2.3.1.39). Catalysed by [acyl-carrier-protein] S-malonyltransferase: APA32_11760.
3) From the substrate of step 1: Acetyl-CoA => Acetyl-[acyl-carrier protein]. Reaction R01624. No gene is listed for this step.
4) Acetyl-[acyl-carrier protein] + Malonyl-[acyl-carrier protein] => Acetoacetyl-[acp]. Reaction R04355 (APA32_11730), as in step 1 of module M00083.
  Alternative to steps 3-4: Acetyl-CoA + Malonyl-[acyl-carrier protein] => Acetoacetyl-[acp]. Acetyl-CoA + Malonyl-[acyl-carrier protein] <=> Acetoacetyl-[acp] + CoA + CO2 (R10707, EC 2.3.1.180). Catalysed by 3-oxoacyl-[acyl-carrier-protein] synthase III: APA32_17000.

## Further reactions
  Acyl-[acyl-carrier protein] + Malonyl-[acyl-carrier protein] => 3-Oxoacyl-[acyl-carrier protein]. Acyl-[acyl-carrier protein] + Malonyl-[acyl-carrier protein] <=> 3-Oxoacyl-[acyl-carrier protein] + CO2 + Acyl-carrier protein (R02768, EC 2.3.1.179). Catalysed by 3-oxoacyl-[acyl-carrier-protein] synthase II: APA32_11730.
  3-Oxoacyl-[acyl-carrier protein] <=> (3R)-3-Hydroxyacyl-[acyl-carrier protein]. (3R)-3-Hydroxyacyl-[acyl-carrier protein] + NADP+ <=> 3-Oxoacyl-[acyl-carrier protein] + NADPH + H+ (R02767, EC 1.1.1.100). Catalysed by 3-oxoacyl-[acyl-carrier protein] reductase: APA32_22030, APA32_11750, APA32_03300, APA32_41590, APA32_05720.
  (3R)-3-Hydroxyacyl-[acyl-carrier protein] <=> trans-2,3-Dehydroacyl-[acyl-carrier protein]. (3R)-3-Hydroxyacyl-[acyl-carrier protein] <=> trans-2,3-Dehydroacyl-[acyl-carrier protein] + H2O (R10208, EC 4.2.1.59). Catalysed by 3-hydroxyacyl-[acyl-carrier-protein] dehydratase: fabZ.
  trans-2,3-Dehydroacyl-[acyl-carrier protein] <=> Acyl-[acyl-carrier protein]. Acyl-[acyl-carrier protein] + NAD+ <=> trans-2,3-Dehydroacyl-[acyl-carrier protein] + NADH + H+ (R01403, EC 1.3.1.9). Catalysed by enoyl-[acyl-carrier protein] reductase I: APA32_11520; enoyl-[acyl-carrier protein] reductase II: APA32_11280.
  trans-2,3-Dehydroacyl-[acyl-carrier protein] <=> Acyl-[acyl-carrier protein]. Acyl-[acyl-carrier protein] + NADP+ <=> trans-2,3-Dehydroacyl-[acyl-carrier protein] + NADPH + H+ (R01404, EC 1.3.1.10). Catalysed by enoyl-[acyl-carrier protein] reductase I: APA32_11520.
  Hexadecanoyl-[acp] + Malonyl-[acyl-carrier protein] => 3-Oxostearoyl-[acp]. Hexadecanoyl-[acp] + Malonyl-[acyl-carrier protein] <=> 3-Oxostearoyl-[acp] + Acyl-carrier protein + CO2 (R07762, EC 2.3.1.179). Catalysed by 3-oxoacyl-[acyl-carrier-protein] synthase II: APA32_11730.
  3-Oxostearoyl-[acp] <=> (3R)-3-Hydroxyoctadecanoyl-[acyl-carrier protein]. 3-Oxostearoyl-[acp] + NADPH + H+ <=> (3R)-3-Hydroxyoctadecanoyl-[acyl-carrier protein] + NADP+ (R07763, EC 1.1.1.100). Catalysed by 3-oxoacyl-[acyl-carrier protein] reductase: APA32_22030, APA32_11750, APA32_03300, APA32_41590, APA32_05720.
  (3R)-3-Hydroxyoctadecanoyl-[acyl-carrier protein] <=> (2E)-Octadecenoyl-[acp]. (3R)-3-Hydroxyoctadecanoyl-[acyl-carrier protein] <=> (2E)-Octadecenoyl-[acp] + H2O (R07764, EC 2.3.1.-, 4.2.1.-). Catalysed by 3-hydroxyacyl-[acyl-carrier-protein] dehydratase: fabZ.
  (2E)-Octadecenoyl-[acp] <=> Octadecanoyl-[acyl-carrier protein]. (2E)-Octadecenoyl-[acp] + NADH + H+ <=> Octadecanoyl-[acyl-carrier protein] + NAD+ (R07765, EC 1.3.1.9). Catalysed by enoyl-[acyl-carrier protein] reductase I: APA32_11520; enoyl-[acyl-carrier protein] reductase II: APA32_11280.

## Other genes on the map
  APA32_11740: acyl carrier protein (ACP) [K02078]
  APA32_16050: acyl carrier protein (ACP) [K02078]

## Compounds on the reference map, across all species
Acetyl-CoA; Malonyl-CoA; Palmitoyl-CoA; Acyl-[acyl-carrier protein]; Acyl-carrier protein; Hexadecanoic acid; Malonate; Long-chain fatty acid; 3-Oxoacyl-[acyl-carrier protein]; trans-2,3-Dehydroacyl-[acyl-carrier protein]; (9Z)-Octadecenoic acid; Oleoyl-[acyl-carrier protein]; Malonyl-[acyl-carrier protein]; (3R)-3-Hydroxyacyl-[acyl-carrier protein]; Octadecanoic acid; Decanoic acid; Dodecanoic acid; Long-chain acyl-CoA; Acetyl-[acyl-carrier protein]; Octadecanoyl-[acyl-carrier protein]; cis-Dec-3-enoyl-[acp]; But-2-enoyl-[acyl-carrier protein]; (3R)-3-Hydroxybutanoyl-[acyl-carrier protein]; (3R)-3-Hydroxydecanoyl-[acyl-carrier protein]; (3R)-3-Hydroxyoctanoyl-[acyl-carrier protein]; (3R)-3-Hydroxypalmitoyl-[acyl-carrier protein]; (3R)-3-Hydroxytetradecanoyl-[acyl-carrier protein]; Dodecanoyl-[acyl-carrier protein]; Acetoacetyl-[acp]; Butyryl-[acp]; 3-Oxohexanoyl-[acp]; (3R)-3-Hydroxyhexanoyl-[acyl-carrier protein]; trans-Hex-2-enoyl-[acp]; Hexanoyl-[acp]; 3-Oxooctanoyl-[acp]; trans-Oct-2-enoyl-[acp]; Octanoyl-[acp]; 3-Oxodecanoyl-[acp]; trans-Dec-2-enoyl-[acp]; Decanoyl-[acp]; 3-Oxododecanoyl-[acp]; (3R)-3-Hydroxydodecanoyl-[acyl-carrier protein]; trans-Dodec-2-enoyl-[acp]; 3-Oxotetradecanoyl-[acp]; trans-Tetradec-2-enoyl-[acp]; Tetradecanoyl-[acp]; 3-Oxohexadecanoyl-[acp]; trans-Hexadec-2-enoyl-[acp]; Hexadecanoyl-[acp]; Octanoic acid; Tetradecanoic acid; (9Z)-Hexadecenoic acid; 3-Oxostearoyl-[acp]; (3R)-3-Hydroxyoctadecanoyl-[acyl-carrier protein]; (2E)-Octadecenoyl-[acp]; Hexadecenoyl-[acyl-carrier protein]; Long-chain acyl-[acyl-carrier protein]; n-7 Unsaturated acyl-[acyl-carrier protein]

## Modules complete in this genome
  Fatty acid biosynthesis, initiation (M00082)
  Fatty acid biosynthesis, elongation (M00083)

## Related pathways
  Citrate cycle (TCA cycle); Fatty acid degradation; beta-Alanine metabolism; Glycerolipid metabolism; Glycerophospholipid metabolism; Pyruvate metabolism; Lipoic acid metabolism
